SRR9205553.asm1 (Gibbons-Lab/2021_microbiome_course_data), a genome-scale metabolic model of an organism or community that the file does not name: subsystems with one or two reactions
The model file names no subsystems; reactions are grouped by the subsystem or pathway that their identifiers have in BiGG, VMH, KEGG or MetaCyc, so a group may be only a fragment of its pathway.

- (R)-Propane-1,2-diol -> H2O + Propanal in the cytosol. R Propane 1 2 diol dehydratase, no gene assigned.
Subsystem: 1 2 Propanediol Catabolism

- H+ + L-Lactaldehyde + Nicotinamide adenine dinucleotide phosphate - reduced <-> 1,3-Propanediol + Nicotinamide adenine dinucleotide phosphate in the cytosol. 1,3-propanediol dehydrogenase, encoded by k141_81_59.
Subsystem: Alternate Carbon

- 2-Dehydropantoate <-> 3-Methyl-2-oxobutanoate + Formaldehyde in the cytosol. 2-dehydropantoate formaldehyde-lyase (3-methyl-2-oxobutanoate-forming) (EC 2.1.2.11, 4.1.2.12), encoded by k141_45_75.
- Beta-Alanine + ATP + (R)-Pantoate -> AMP + H+ + (R)-Pantothenate + Diphosphate in the cytosol. Pantoate---beta-alanine ligase (EC 6.3.2.1), encoded by k141_21_80.
Subsystem: Pantothenate and CoA biosynthesis

- 2-Oxoglutarate + H+ + Isochorismate <-> 2-Succinyl-6-hydroxy-2,4-cyclohexadiene-1-carboxylate + CO2 + Pyruvate in the cytosol. 2 succinyl 6 hydroxy 2 4 cyclohexadiene 1 carboxylate synthase (EC 2.2.1.9, 2.5.1.64, 4.1.1.71, 4.1.3.-, 4.2.99.20), encoded by k141_75_38.
- All-trans-Heptaprenyl diphosphate + Isopentenyl diphosphate -> All-trans-Octaprenyl diphosphate + Diphosphate in the cytosol. R05611, encoded by k141_103_452.
Subsystem: Ubiquinone and other terpenoid-quinone biosynthesis

- Coenzyme A + 3-Oxoadipyl-CoA -> Acetyl-CoA + Succinyl-CoA in the cytosol. 3-oxoadipyl-CoA thiolase (EC 2.3.1.16, 2.3.1.174), no gene assigned.
- 4-Carboxymuconolactone + H+ -> 5-Oxo-4,5-dihydrofuran-2-acetate + CO2 in the cytosol. 4 carboxymuconolactone decarboxylase (EC 4.1.1.44), encoded by k141_36_30.
Subsystem: Benzoate degradation

- Alpha-L-Arabinan (3 subunits) + 2 H2O -> 3 L-Arabinose in the extracellular space. Alpha-N-arabinofuranosidase, encoded by k141_25_13.
- L-Arabinose + H+ + Nicotinamide adenine dinucleotide phosphate - reduced -> L Arabinitol + Nicotinamide adenine dinucleotide phosphate in the cytosol. Arabinose reductase (EC 1.1.1.2, 1.1.1.21), encoded by k141_85_57.
Subsystem: Pentose and glucuronate interconversions

- R Acetoin + Coenzyme A + Nicotinamide adenine dinucleotide -> Acetaldehyde + Acetyl-CoA + H+ + Nicotinamide adenine dinucleotide - reduced in the cytosol. Acetoin dehydrogenase, encoded by k141_103_365 and k141_20_32.
Subsystem: Alternate Carbon, Butanediol Metabolism

- 2-Aminoethylphosphonate + Pyruvate -> Phosphonoacetaldehyde + L-Alanine + H+ in the cytosol. 2 aminoethylphosphonate pyruvate transaminase (EC 2.6.1.37), encoded by k141_22_24.
- Phosphonoacetaldehyde + H2O -> Acetaldehyde + Phosphate in the cytosol. Phosphonoacetaldehyde hydrolase (EC 3.11.1.1), encoded by k141_113_279 or k141_22_23 or k141_22_24.
Subsystem: aminophosphonate metabolism

- 2-Aminoethylphosphonate + Pyruvate <-> L-Alanine + Phosphonoacetaldehyde + H+ in the cytosol. 2 aminoethylphosphonate pyruvate transaminase, encoded by k141_22_24.
- H2O + Phosphonoacetaldehyde -> Acetaldehyde + Phosphate in the cytosol. Phosphonoacetaldehyde hydrolase, encoded by k141_22_23.
Subsystem: Phosphonate and phosphinate metabolism

- 5-amino-1-(5-phospho-D-ribosyl)imidazole + H2O -> 4-Amino-5-hydroxymethyl-2-methylpyrimidine + Glycolaldehyde + 0.5 O2 + Phosphate in the cytosol. 4 amino 5 hydroxymethyl 2 methylpyrimidine synthetase, encoded by k141_81_230.
- Dethiobiotin + 2 Sulfur -> Biotin + Hydrogen sulfide in the cytosol. Biotin synthase (EC 2.8.1.6), encoded by k141_36_97.
Subsystem: Coenzymes and prosthetic groups

- O Acetyl L homoserine + Hydrogen sulfide -> Acetate + L-Homocysteine + H+ in the cytosol. O-aceytlhomoserine thiol lyase, encoded by k141_113_15.
Subsystem: Amino acid metabolism: Cysteine and Methionine metabolism

- 5-amino-1-(5-phospho-D-ribosyl)imidazole + ATP + CO2 + H2O -> 5-amino-1-(5-phospho-D-ribosyl)imidazole-4-carboxylate + ADP + 2 H+ + Phosphate in the cytosol. Phosphoribosylaminoimidazole carboxylase  ATP dependent, encoded by k141_1_55.
- ATP + Glycine + 5-Phospho-beta-D-ribosylamine <-> ADP + N1-(5-Phospho-D-ribosyl)glycinamide + H+ + Phosphate in the cytosol. Phosphoribosylamine---glycine ligase (EC 6.3.4.13), encoded by k141_103_443.
Subsystem: Purine metabolism (De novo)

- 5-amino-1-(5-phospho-D-ribosyl)imidazole + CO2 <-> 5-amino-1-(5-phospho-D-ribosyl)imidazole-4-carboxylate + H+ in the cytosol. Phosphoribosylaminoimidazole carboxylase (EC 4.1.1.21), encoded by k141_1_55 or (k141_1_55 and k141_45_53).
Subsystem: IMP Biosynthesis

- D-Glyceraldehyde + H+ + Nicotinamide adenine dinucleotide phosphate - reduced <-> Glycerol + Nicotinamide adenine dinucleotide phosphate in the cytosol. Alcohol dehydrogenase  glycerol  NADP (EC 1.1.1.2, 1.1.1.21, 1.1.1.372, 1.1.1.72), encoded by k141_32_163 or k141_59_419 or k141_85_57.
Subsystem: Glycerolipid metabolism

- L-Carnosine + H2O -> Beta-Alanine + L-Histidine in the cytosol. Nalpha-(beta-alanyl)-L-histidine hydrolase IR, encoded by k141_117_118.
- Beta-Alanine + Pyruvate <-> L-Alanine + Malonate semialdehyde in the cytosol. B alanine pyruvate aminotransferase (EC 2.6.1.18), encoded by k141_36_97.
Subsystem: beta-Alanine metabolism

- L-Arginine + H2O -> Ornithine + Urea in the cytosol. Arginase (EC 3.5.3.1), encoded by k141_76_33.
Subsystem: Urea cycle/amino group metabolism

- L-Aspartate + H+ -> L-Alanine + CO2 in the cytosol. Aspartate 4-decarboxylase (EC 4.1.1.12), encoded by k141_45_29.
Subsystem: Alanine, aspartate and glutamate metabolism

- Cellobiose + H2O -> 2 D-Glucose in the periplasm. Beta glucosidase  periplasmic, encoded by k141_59_206.
Subsystem: Cell Envelope Biosynthesis, Cellulose Metabolism

- 3-Ureidoisobutyrate + H2O + 2 H+ -> L-3-Amino-isobutanoate + CO2 + Ammonium in the cytosol. Beta ureidopropionase, no gene assigned.
Subsystem: Alternate Carbon and Nitrogen source, Nucleotide Metabolism

- 2 Hydrogen peroxide -> 2 H2O + O2 in the cytosol. Catalase (EC 1.11.1.21, 1.11.1.6), encoded by k141_22_56.
- 2 H+ + 2 Superoxide anion -> Hydrogen peroxide + O2 in the cytosol. Superoxide dismutase (EC 1.15.1.1), encoded by k141_81_235.
Subsystem: ROS Detoxification

- Choline + Flavin adenine dinucleotide oxidized -> Betaine aldehyde + Flavin adenine dinucleotide reduced in the cytosol. Choline dehydrogenase  FAD dependent (EC 1.1.99.1), encoded by k141_59_419.
Subsystem: Other function

- Flavin adenine dinucleotide oxidized + H2O + D-Methionine -> 2-keto-4-methylthiobutyrate + Flavin adenine dinucleotide reduced + Ammonium in the cytosol. D Amino acid dehydrogenase  D met, no gene assigned.
Subsystem: Alternate Carbon and Nitrogen source, D Amino acids Metabolism

- Nicotinamide adenine dinucleotide - reduced + Orotate + H+ -> (S)-Dihydroorotate + Nicotinamide adenine dinucleotide in the cytosol. Dihydoorotic acid dehydrogenase (EC 1.3.1.14), encoded by k141_32_7.
Subsystem: Pyrimidine Biosynthesis

- 2,5-diketo-D-gluconate + H+ + Nicotinamide adenine dinucleotide phosphate - reduced -> 2-Dehydro-D-gluconate + Nicotinamide adenine dinucleotide phosphate in the cytosol. 2 5 diketo D gluconate reductase, encoded by k141_85_57.
- 2 5 Dioxopentanoate + H2O + Nicotinamide adenine dinucleotide phosphate <-> 2-Oxoglutarate + 2 H+ + Nicotinamide adenine dinucleotide phosphate - reduced in the cytosol. Ketoglutarate semialdehyde dehydrogenase, no gene assigned.
Subsystem: Alternate Carbon, Ascorbate and Aldarate Metabolism

- 2,3-diketo-5-methylthio-1-phosphopentane + H2O -> 1,2-Dihydroxy-5-(methylthio)pent-1-en-3-one + Phosphate in the cytosol. Enolase-phosphatase E1 (EC 3.1.3.77), no gene assigned.
Subsystem: Methionine Salvage

- Flavin adenine dinucleotide reduced + Menaquinone 8 -> Flavin adenine dinucleotide oxidized + Menaquinol 8 in the cytosol. Menaquinone:FAD oxidoreductase, encoded by k141_95_25 or (k141_95_25 and k141_95_26).
Subsystem: Energy Metabolism

- Formate + Nicotinamide adenine dinucleotide -> CO2 + Nicotinamide adenine dinucleotide - reduced in the cytosol. Formate dehydrogenase (EC 1.2.1.2), encoded by k141_85_35 or k141_89_280.
Subsystem: Methane metabolism

- Flavin mononucleotide reduced C17H21N4O9P + O2 + Taurine -> Aminoacetaldehyde C2H5NO + FMN C17H19N4O9P + H2O + H+ + Sulfite in the cytosol. FMN dependent monooxygenase  taurine, no gene assigned.
Subsystem: Phosphate and sulfur

- 2 Reduced ferredoxin + H+ + Nicotinamide adenine dinucleotide phosphate <-> 2 Oxidized ferredoxin + Nicotinamide adenine dinucleotide phosphate - reduced in the cytosol. Ferredoxin---NADP+ reductase (EC 1.18.1.2), encoded by k141_81_40.
- H+ + Nicotinamide adenine dinucleotide phosphate - reduced + 0.5 O2 -> H2O + Nicotinamide adenine dinucleotide phosphate in the cytosol. Mehler reaction (EC 1.6.3.2), encoded by k141_23_15.
Subsystem: Photosynthesis

- Farnesyl diphosphate + Isopentenyl diphosphate -> Geranylgeranyl diphosphate + Diphosphate in the cytosol. Farnesyltranstransferase (EC 2.5.1.29), encoded by k141_103_452 or k141_22_124 or k141_59_371.
Subsystem: Cholesterol metabolism

- Adenosyl cobinamide + GTP <-> Adenosyl cobinamide phosphate + GDP + H+ in the cytosol. GDOCBIK, encoded by k141_22_171.
Subsystem: Vitamin B12 and protoheme metabolism

- Beta-1,3/1,4-glucan (Barley, n=4, Glc beta1->3,4 Glc) + 3 H2O -> 4 D-Glucose in the cytosol. Glucan hydrolysis by beta-1,4- and beta-1,3 glucosidase, encoded by k141_59_222 or k141_75_55.
- Beta-1,3/1,4-glucan (Barley, n=6, Glc beta1->3,4 Glc) + 5 H2O -> 6 D-Glucose in the cytosol. Glucan hydrolysis by beta-1,4- and beta-1,3 glucosidase, encoded by k141_59_222 or k141_75_55.
Subsystem: Glucan Metabolism

- 4-Aminobutanoate [cytosol] + L-Glutamate [extracellular space] <-> 4-Aminobutanoate [extracellular space] + L-Glutamate [cytosol]. 4-aminobutyrate/glutamate antiport, no gene assigned.
Subsystem: Putative Transporters

- Glyoxylate + H+ + Nicotinamide adenine dinucleotide - reduced + Ammonium -> Glycine + H2O + Nicotinamide adenine dinucleotide in the cytosol. Gylcine dehydrogenase (deamidating), encoded by k141_26_14.
Subsystem: Photorespiration/Glyoxylate Degredation

- (R)-S-Lactoylglutathione <-> Reduced glutathione + Methylglyoxal in the cytosol. Glyoxalase I; Ni-dependent (EC 4.4.1.5), encoded by k141_117_156.
Subsystem: Calvin cycle/Pentose phosphate pathway

- 2 Reduced glutathione + Hydrogen peroxide -> Oxidized glutathione + 2 H2O in the extracellular space. Glutathione peroxidase (EC 1.11.1.9), encoded by k141_23_154.
- 2 Reduced glutathione + Hydrogen peroxide -> Oxidized glutathione + 2 H2O in the cytosol. Glutathione peridoxase (EC 1.11.1.9), encoded by k141_103_20 or k141_23_154.
Subsystem: Glutathione metabolism

- H+ + Nicotinamide adenine dinucleotide phosphate - reduced <-> Hydrogen + Nicotinamide adenine dinucleotide phosphate in the cytosol. Bidirectional [NiFe] Hydrogenase (EC 1.12.1.3, 1.12.1.5), encoded by k141_85_33 and k141_85_35.
Subsystem: Hydrogen production

- 2 H+ + Hydroxylamine + Nicotinamide adenine dinucleotide - reduced <-> H2O + Nicotinamide adenine dinucleotide + Ammonium in the cytosol. Hydroxylamine reductase (EC 1.7.1.10, 1.7.99.1), encoded by k141_45_87.
- Nitrate + Reduced thioredoxin -> H2O + Nitrite + Oxidized thioredoxin in the cytosol. NTRARz, encoded by k141_103_20.
Subsystem: Nitrite metabolism

- All trans Hexaprenyl diphosphate + Isopentenyl diphosphate -> All-trans-Heptaprenyl diphosphate + Diphosphate in the cytosol. Trans-hexaprenyltranstransferase (EC 2.5.1.-), encoded by k141_103_452.
Subsystem: Teichoic acid biosynthesis

- 2-Hydroxyhepta-2-4-dienedioate <-> 2-Oxohept-3-ene-1,7-dioate in the cytosol. 2-hydroxyhepta-2,4-diene-1,7-dioate isomerase, encoded by k141_23_260.
- 2-Oxohept-3-ene-1,7-dioate + H2O -> 2,4-Dihydroxyhept-2-enedioate in the cytosol. 2-oxo-hept-3-ene-1,7-dioate hydratase (EC 4.2.1.-), no gene assigned.
Subsystem: Tyrosine metabolism

- Mercaptopyruvate + Sulfite -> Pyruvate + Thiosulfate in the cytosol. 3-Mercaptopyruvate:Cyanide Sulfurtransferase, no gene assigned.
Subsystem: Sulfite metabolism

- Isocitrate + Nicotinamide adenine dinucleotide <-> 2-Oxoglutarate + CO2 + Nicotinamide adenine dinucleotide - reduced in the cytosol. Isocitrate dehydrogenase (NAD) (EC 1.1.1.286, 1.1.1.41), encoded by k141_22_136.
Subsystem: Citrate cycle (TCA cycle)

- Acetyl-CoA + 20 H+ + 7 Malonyl CoA + 14 Nicotinamide adenine dinucleotide phosphate - reduced -> 7 CO2 + 8 Coenzyme A + 6 H2O + Hexadecanoate (n-C16:0) + 14 Nicotinamide adenine dinucleotide phosphate in the cytosol. B-ketoacyl synthetase (palmitate, n-C16:0) (EC 2.3.1.41, 2.3.1.85), encoded by (k141_23_308 and k141_59_10) or (k141_32_150 and k141_59_10 and k141_59_433) or (k141_23_308 and k141_32_150 and k141_55_68 and k141_59_10 and k141_59_433).
Subsystem: Fatty acid elongation

- H+ [extracellular space] + Potassium [cytosol] -> H+ [cytosol] + Potassium [extracellular space]. Potassium transport out via proton antiport, encoded by k141_23_89.
- Zinc [extracellular space] -> Zinc [cytosol]. Cation Diffusion Facilitator (Cdf) Tcdb:2.A.4.2.3, encoded by k141_14_47 or k141_59_78 or k141_75_20.
Subsystem: Channel-type facilitator

- 2-Oxoglutarate + L-Lysine <-> L 2 Aminoadipate 6 semialdehyde + L-Glutamate in the cytosol. R00457, no gene assigned.
Subsystem: L-alpha-aminoadipic acid (L-AAA) biosynthesis

- H2O + Laminaribiose -> 2 D-Glucose in the cytosol. Laminaribiase, encoded by k141_59_222 or k141_75_55.
Subsystem: Laminarine Metabolism

- ATP + (R)-3-Hydroxybutanoate + 2 L-Lysine + 2 Nicotinamide adenine dinucleotide phosphate + 3.5 O2 + Octanoyl-CoA (n-C8:0CoA) + Salicylate + L-Serine -> ADP + Carboxymycobactin T (R=8 carbon, final carbon is carboxyl group) + CO2 + Coenzyme A + 5 H2O + 2 H+ + 2 Nicotinamide adenine dinucleotide phosphate - reduced + Phosphate in the cytosol. MCBTS3, encoded by k141_32_150.
Subsystem: Membrane Metabolism

- 2-C-methyl-D-erythritol 4-phosphate + CTP + H+ -> 4-(cytidine 5'-diphospho)-2-C-methyl-D-erythritol + Diphosphate in the cytosol. 2-C-methyl-D-erythritol 4-phosphate cytidylyltransferase, encoded by k141_23_223.
Subsystem: Cofactor and Prosthetic Group Biosynthesis, Terpenoid backbone biosynthesis

- H2O + 1D-myo-Inositol 1-phosphate -> Myo-Inositol + Phosphate in the cytosol. Myo-inositol 1-phosphatase, encoded by k141_73_25.
- Phosphoenolpyruvate + UDP-N-acetyl-D-glucosamine -> Phosphate + UDP-N-acetyl-3-O-(1-carboxyvinyl)-D-glucosamine in the cytosol. UDP-N-acetylglucosamine 1-carboxyvinyltransferase, encoded by k141_22_16.
Subsystem: Cell Wall/Membrane/Envelope Metabolism

- 2 H+ + 5,10-Methylenetetrahydrofolate + Nicotinamide adenine dinucleotide phosphate - reduced -> 5-Methyltetrahydrofolate + Nicotinamide adenine dinucleotide phosphate in the cytosol. 5, 10 methylenetetrahydrofolate reductase NADPH (EC 1.5.1.20), encoded by k141_39_5 or k141_60_30.
Subsystem: Cofactor biosynthesis: Folate biosynthesis

- 3 H+ [cytosol] + Menaquinone 6 [cytosol] + Nicotinamide adenine dinucleotide phosphate - reduced [cytosol] -> 2 H+ [extracellular space] + Menaquinol 6 [cytosol] + Nicotinamide adenine dinucleotide phosphate [cytosol]. NDH 1, encoded by k141_23_83 and k141_23_85 and k141_23_89 and k141_23_90 and k141_23_91 and k141_85_34.
Subsystem: Respiratory chain

- H+ + Ammonia <-> Ammonium in the cytosol. Ammomnium proton dissociation, spontaneous (no gene).
Subsystem: Other

- ATP + H2O -> ADP + H+ + Phosphate in the cytosol. Nucleoside-triphosphatase (ATP) (EC 3.6.1.15, 3.6.1.3, 3.6.1.5, 3.6.1.8, 3.6.3.1, 3.6.3.10, 3.6.3.11, 3.6.3.12, 3.6.3.14, 3.6.3.15, 3.6.3.16, 3.6.3.17, 3.6.3.18, 3.6.3.19, 3.6.3.2, 3.6.3.20, 3.6.3.21, 3.6.3.22, 3.6.3.23, 3.6.3.24, 3.6.3.25, 3.6.3.26, 3.6.3.27, 3.6.3.28, 3.6.3.29, 3.6.3.3, 3.6.3.30, 3.6.3.31, 3.6.3.32, 3.6.3.33, 3.6.3.34, 3.6.3.35, 3.6.3.36, 3.6.3.37, 3.6.3.38, 3.6.3.39, 3.6.3.4, 3.6.3.40, 3.6.3.41, 3.6.3.42, 3.6.3.43, 3.6.3.44, 3.6.3.46, 3.6.3.47, 3.6.3.48, 3.6.3.49, 3.6.3.5, 3.6.3.50, 3.6.3.51, 3.6.3.52, 3.6.3.53, 3.6.3.54, 3.6.3.6, 3.6.3.7, 3.6.3.8, 3.6.3.9, 3.6.4.1, 3.6.4.10, 3.6.4.11, 3.6.4.12, 3.6.4.13, 3.6.4.2, 3.6.4.3, 3.6.4.4, 3.6.4.5, 3.6.4.6, 3.6.4.7, 3.6.4.8, 3.6.4.9), encoded by k141_113_87 or k141_42_71.
- ATP + H2O -> ADP + H+ + Phosphate in the cytosol. ATP maintenance requirement (EC 3.6.1.15, 3.6.1.3, 3.6.1.5), no gene assigned.
Subsystem: Biomass and maintenance functions

- 5-Carboxy-2-oxohept-3-enedioate + H+ -> 2-Hydroxyhepta-2-4-dienedioate + CO2 in the cytosol. OPET decarboxylase, encoded by k141_23_260.
Subsystem: Aromatic Acid Breakdown

- H+ + Lipoamide + Pyruvate -> S-Acetyldihydrolipoamide + CO2 in the cytosol. Pyruvate dehydrogenase (lipoamide) (EC 1.2.4.1), encoded by k141_20_31.
- S-Acetyldihydrolipoamide + Coenzyme A <-> Acetyl-CoA + Dihydrolipoamide in the cytosol. Pyruvate dehydrogenase (dihydrolipoamide) reversible (EC 2.3.1.12, 2.3.1.168), encoded by k141_20_31.
Subsystem: Gluconeogenesis

- Pyridoxamine + Pyruvate <-> L-Alanine + Pyridoxal in the cytosol. Pyridoxamine-pyruvic transaminase, no gene assigned.
- O2 + Pyridoxine -> Hydrogen peroxide + Pyridoxal in the cytosol. Pyridoxine oxidase (EC 1.1.3.12, 1.4.3.5), encoded by k141_117_159.
Subsystem: Vitamin B6 metabolism

- H2O + O2 + Phenethylamine -> Hydrogen peroxide + Ammonium + Phenylacetaldehyde in the cytosol. Phenethylamine oxidase (EC 1.4.3.21, 1.4.3.22, 1.4.3.4, 1.4.3.6), no gene assigned.
Subsystem: Phenylalanine metabolism

- 47 GDP + Polyphosphate 50 -> 47 GTP + Inorganic triphosphate in the cytosol. Polyphosphate utilization  GDP dependent, encoded by k141_81_66.
- 47 ATP + Inorganic triphosphate <-> 47 ADP + Polyphosphate 50 in the cytosol. Polyphosphate kinase  PolyP synthesis, encoded by k141_81_66.
Subsystem: Inorganic polyphosphates metabolism

- D-4'-Phosphopantothenate + ATP + L-Cysteine -> N-((R)-4-Phosphopantothenoyl)-L-cysteine + AMP + H+ + Diphosphate in the cytosol. 4'-Phosphopantothenate:L-cysteine ligase (EC 6.3.2.5), encoded by k141_36_6.
Subsystem: CoA Biosynthesis

- Alpha-D-Ribose 5-phosphate + Uracil -> H2O + Pseudouridine 5 phosphate in the cytosol. Pseudouridylate synthase, encoded by k141_59_355 or k141_81_222.
Subsystem: Translation

- 2 Hydrogen peroxide + Pyridoxamine -> 2 H2O + Ammonium + 0.5 O2 + Pyridoxal in the cytosol. Pyridoxal oxidase (EC 1.4.3.5), encoded by k141_117_159.
Subsystem: Pyridoxine Metabolism

- H2O + Raffinose -> D-Fructose + Melibiose in the cytosol. Raffinose hydrolyzing enzyme (EC 3.2.1.26), encoded by k141_56_15.
Subsystem: Raffinose Metabolism

- D-Fructose 6-phosphate + UDPglucose -> H+ + Sucrose 6-phosphate + UDP in the cytosol. Sucrose phosphate synthase (EC 2.4.1.14), encoded by k141_89_298.
Subsystem: Glycogen and sucrose metabolism

- Fumarate [extracellular space] + Succinate [cytosol] <-> Fumarate [cytosol] + Succinate [extracellular space]. Succinate:fumarate antiporter, encoded by k141_73_103.
Subsystem: FUM transport

- L-Cysteine + 1-deoxy-D-xylulose + L-Tyrosine -> 4-Hydroxy-benzyl alcohol + 4-Methyl-5-(2-hydroxyethyl)-thiazole + CO2 + H2O + 2 H+ + Ammonium + Pyruvate in the cytosol. THZSN, encoded by k141_81_228.
Subsystem: Thiamin Biosynthesis

- 2-Oxoglutarate + L-Tryptophan <-> L-Glutamate + Indolepyruvate in the cytosol. Tryptophan transaminase (EC 2.6.1.27), encoded by k141_113_23 or k141_23_211 or k141_59_365 or k141_70_6.
Subsystem: Tryptophan metabolism

- H2O + UDP-N-acetyl-D-glucosamine <-> N-Acetyl-D-mannosamine + H+ + UDP in the cytosol. UDP-N-acetyl-D-glucosamine 2-epimerase (Hydrolysis) (EC 3.2.1.183, 5.1.3.14, 5.1.3.7), encoded by k141_81_164 or k141_89_130 or k141_89_330.
- UDP-N-acetyl-D-glucosamine <-> UDP-N-acetyl-D-galactosamine in the cytosol. UDP-N-acetylglucosamine 4-epimerase (EC 5.1.3.2, 5.1.3.7), encoded by k141_81_182 or k141_81_199 or k141_89_130.
Subsystem: Aminosugar metabolism

- H+ + Nicotinamide adenine dinucleotide - reduced + UDP-N-acetyl-3-O-(1-carboxyvinyl)-D-glucosamine -> Nicotinamide adenine dinucleotide + UDP-N-acetylmuramate in the cytosol. UAGHD, encoded by k141_81_166.
Subsystem: Amino sugar and nucleotide sugar metabolism